One subsystem of model_modified (SysBioChalmers/EnzymeConstrained_humanModels), a genome-scale metabolic model of Homo sapiens: 13 reactions and 13 genes.

reaction | equation | compartment | EC | gene rule | PMID
HMR_4592 | D-xylose + H+ + NADPH <=> NADP+ + xylitol | cytosol | 1.1.1.21 | AKR1B1 or AKR1B10 | -
HMR_4591 | NAD+ + xylitol => H+ + L-xylulose + NADH | cytosol | 1.1.1.15 | PECR or MECR | 13373783
HMR_4590 | H+ + L-xylulose + NADPH => NADP+ + xylitol | cytosol | 1.1.1.10 | DCXR | 28341, 4397414, 6821187
HMR_4593 | NAD+ + xylitol => D-xylulose + H+ + NADH | cytosol | 1.1.1.9 | SORD | -
HMR_4595 | ADP + D-xylulose-5-phosphate + H+ <=> ATP + D-xylulose | cytosol | 2.7.1.17 | XYLB | -
HMR_8342 | H+ + L-xylulose + NADH <=> L-arabitol + NAD+ | cytosol | - | - | -
HMR_8341 | H+ + L-arabinose + NADPH => L-arabitol + NADP+ | cytosol | 1.1.1.21, 1.1.1.2 | AKR7A2 or AKR1B1 or AKR1A1 | -
HMR_8344 | glucuronate + H+ + NADPH <=> L-gulonate + NADP+ | endoplasmic reticulum | - | AKR1A1 | -
HMR_8352 | 3-dehydro-L-gulonate + H+ + NADH <=> L-gulonate + NAD+ | cytosol | - | CRYL1 | -
HMR_6537 | glucuronate + H+ + NADPH <=> L-gulonate + NADP+ | cytosol | 1.1.1.2 | AKR1A1 | 1748675
HMR_8726 | ATP + D-ribulose => ADP + H+ + ribulose-5-phosphate | cytosol | - | RBKS | -
HMR_8727 | H2O + UDP-glucuronate => D-glucuronate 1-phosphate + 2 H+ + UMP | cytosol | 2.4.1.117 | ALG5 | -
HMR_8729 | H2O + UDP-glucuronate => glucuronate + H+ + UDP | cytosol | 4.1.1.35 | UXS1 | -

Subsystem: Pentose and glucuronate interconversions